One subsystem of lane122s000525_bin.1.p (franciscozorrilla/soil_auxo), a genome-scale metabolic model of an organism or community that the file does not name: 11 reactions and 5 genes.
The model file names no subsystems; reactions are grouped by the subsystem or pathway that their identifiers have in BiGG, VMH, KEGG or MetaCyc, so a group may be only a fragment of its pathway.

1. Histidinol-phosphatase, EC 3.1.3.15
   H2O + L-Histidinol phosphate → L-Histidinol + Phosphate  (cytosol)
   Genes: NODE_2_length_1021129_cov_171_744658_585

2. Histidinol dehydrogenase, cytosol, EC 1.1.1.23
   H2O + L-Histidinol + 2 NAD+ → 3 H+ + L-Histidine + 2 NADH  (cytosol)

3. Histidase r, EC 4.3.1.3
   L-Histidine → Ammonium + Urocanate  (cytosol)
   Genes: NODE_1_length_1426817_cov_212_160511_752

4. Urocanase, EC 4.2.1.49
   H2O + Urocanate → 4-Imidazolone-5-propanoate  (cytosol)
   Genes: NODE_1_length_1426817_cov_212_160511_748

5. Imidazolonepropionase, EC 3.5.2.7
   4-Imidazolone-5-propanoate + H2O → N-Formimidoyl-L-glutamate  (cytosol)
   Genes: NODE_1_length_1426817_cov_212_160511_747

6. Phosphoribosylpyrophosphate synthetase, EC 2.7.6.1
   ATP + Alpha-D-Ribose 5-phosphate ⇌ AMP + H+ + 5-Phospho-alpha-D-ribose 1-diphosphate  (cytosol)

7. ATP phosphoribosyltransferase, EC 2.4.2.17
   ATP + 5-Phospho-alpha-D-ribose 1-diphosphate → Diphosphate + 1-(5-Phosphoribosyl)-ATP  (cytosol)

8. Phosphoribosyl-ATP pyrophosphatase, EC 3.6.1.31
   H2O + 1-(5-Phosphoribosyl)-ATP → H+ + Diphosphate + 1-(5-Phosphoribosyl)-AMP  (cytosol)

9. Phosphoribosyl-AMP cyclohydrolase, EC 3.5.4.19
   H2O + 1-(5-Phosphoribosyl)-AMP → 1-(5-Phosphoribosyl)-5-[(5-phosphoribosylamino)methylideneamino]imidazole-4-carboxamide  (cytosol)
   Genes: NODE_1_length_1426817_cov_212_160511_1177

10. 1-(5-phosphoribosyl)-5-[(5-phosphoribosylamino)methylideneamino)imidazole-4-carboxamide isomerase, EC 5.3.1.16
   1-(5-Phosphoribosyl)-5-[(5-phosphoribosylamino)methylideneamino]imidazole-4-carboxamide ⇌ 5-[(5-phospho-1-deoxyribulos-1-ylamino)methylideneamino]-1-(5-phosphoribosyl)imidazole-4-carboxamide  (cytosol)

11. Imidazole-glycerol-3-phosphate synthase, EC 2.4.2.-, 4.1.3.-
   L-Glutamine + 5-[(5-phospho-1-deoxyribulos-1-ylamino)methylideneamino]-1-(5-phosphoribosyl)imidazole-4-carboxamide → 5-Amino-1-(5-Phospho-D-ribosyl)imidazole-4-carboxamide + D-erythro-1-(Imidazol-4-yl)glycerol 3-phosphate + L-Glutamate + H+  (cytosol)

Subsystem: Histidine metabolism